Path2Models BMID000000141953: C5-Branched dibasic acid metabolism
Organism: Campylobacter jejuni subsp. jejuni serotype O:6 (strain 81116 / NCTC 11828)
5 reactions and 7 genes.
The model assigns no subsystems; reactions are grouped by the KEGG pathway of their KEGG reaction, so a group may be only a fragment of its pathway. Arrows are two-way because the pipeline did not curate directions.

1. R03898, EC 4.2.1.35
   H2O + citraconate(2-) <=> D-erythro-3-methylmalate(2-)  (intracellular)
   Genes: C8J_1622 or C8J_1623

2. (2R,3S)-3-methylmalate:NAD+ oxidoreductase, EC 1.1.1.85, 1.1.1.n5
   NADH(2-) + CO(2) + 2-oxobutanoate <=> D-erythro-3-methylmalate(2-) + NAD(+)  (intracellular)
   Genes: C8J_1624

3. (R)-2-Methylmalate hydro-lyase, EC 4.2.1.35
   H2O + citraconate(2-) <=> D-citramalate(2-)  (intracellular)
   Genes: C8J_1622 or C8J_1623

4. pyruvate:pyruvate acetaldehydetransferase (decarboxylating), EC 2.2.1.6, 4.1.3.18
   H(+) + 2 pyruvate <=> CO(2) + 2-acetyllactate  (intracellular)
   Genes: C8J_0536 or C8J_0537

5. Itaconate:CoA ligase (ADP-forming), EC 6.2.1.5
   CoA + itaconate(2-) + ATP <=> itaconyl-CoA(5-) + ADP + phosphate  (intracellular)
   Genes: C8J_0494 or C8J_0495

Genes: C8J_1622, C8J_1623, C8J_1624, C8J_0536, C8J_0537, C8J_0494, C8J_0495